# Cardiolipin Biosynthesis CL(15:0/18:0/i-22:0/23:0) (SMP0299923)

Organism: Mus musculus
Category: Metabolite Pathway / Metabolic

## Summary
Cardiolipin (CL) is an important component of the inner mitochondrial membrane where it constitutes about 20% of the total lipid composition. It is essential for the optimal function of numerous enzymes that are involved in mitochondrial energy metabolism (Wikipedia). Cardiolipin biosynthesis occurs mainly in the mitochondria, but there also exists an alternative synthesis route for CDP-diacylglycerol that takes place in the endoplasmic reticulum. This second route may supplement this pathway. All membrane-localized enzymes are coloured dark green in the image. First, dihydroxyacetone phosphate (or glycerone phosphate) from glycolysis is used by the cytosolic enzyme glycerol-3-phosphate dehydrogenase [NAD(+)] to synthesize sn-glycerol 3-phosphate. Second, the mitochondrial outer membrane enzyme glycerol-3-phosphate acyltransferase esterifies an acyl-group to the sn-1 position of sn-glycerol 3-phosphate to form 1-acyl-sn-glycerol 3-phosphate (lysophosphatidic acid or LPA). Third, the enzyme 1-acyl-sn-glycerol-3-phosphate acyltransferase converts LPA into phosphatidic acid (PA or 1,2-diacyl-sn-glycerol 3-phosphate) by esterifying an acyl-group to the sn-2 position of the glycerol backbone. PA is then transferred to the inner mitochondrial membrane to continue cardiolipin synthesis. Fourth, magnesium-dependent phosphatidate cytidylyltransferase catalyzes the conversion of PA into CDP-diacylglycerol. Fifth, CDP-diacylglycerol--glycerol-3-phosphate 3-phosphatidyltransferase synthesizes phosphatidylglycerophosphate (PGP). Sixth, phosphatidylglycerophosphatase and protein-tyrosine phosphatase dephosphorylates PGP to form phosphatidylglycerol (PG). Last, cardiolipin synthase catalyzes the synthesis of cardiolipin by transferring a phosphatidyl group from a second CDP-diacylglycerol to PG. It requires a divalent metal cation cofactor.

## References
PMID 3027100, PMID 3755721, PMID 3015943, PMID 1721057, PMID 16682971, PMID 16141072